A KEGG organism pathway
Organism: Populus nigra (Lombardy poplar) (Eukaryotes > Plants > Eudicots > Willow family) (part 7 of 12)
Genes are placed on KEGG's reference pathway by orthology. The organism may not use every step.

Reaction sequence 114 (genes listed for only part of it):
1. D-Galactose <=> alpha-D-Galactose (R10619, EC 5.1.3.3). Catalysed by aldose 1-epimerase: 133670677, 133670741, 133670965, 133671038, 133677971, 133678408, 133700232.
2. alpha-D-Galactose <=> alpha-D-Galactose 1-phosphate. Reaction R01092. No gene is listed for this step.
3. alpha-D-Galactose 1-phosphate + UDP-glucose <=> UDP-alpha-D-galactose + D-Glucose 1-phosphate. UDP-glucose + alpha-D-Galactose 1-phosphate <=> D-Glucose 1-phosphate + UDP-alpha-D-galactose (R00955, EC 2.7.7.12). Catalysed by UDPglucose--hexose-1-phosphate uridylyltransferase: 133688619, 133706337.
4. UDP-alpha-D-galactose <=> UDP-glucose. UDP-glucose <=> UDP-alpha-D-galactose (R00291, EC 5.1.3.2). Catalysed by UDP-glucose 4-epimerase: 133680949, 133700843, 133702164.

Reaction sequence 115 (genes listed for only part of it):
1. Keratan sulfate <=> (Gal)2 (GlcNAc)2 (S)3. Reaction R07805. No gene is listed for this step.
2. (Gal)2 (GlcNAc)2 (S)3 <=> (Gal)2 (GlcNAc)2 (S)2. Reaction R07806. No gene is listed for this step.
3. (Gal)2 (GlcNAc)2 (S)2 <=> (Gal)1 (GlcNAc)2 (S)2. G01977 + H2O <=> G13073 + D-Galactose (R07807, EC 3.2.1.23). Catalysed by beta-galactosidase: 133700491.
4. (Gal)1 (GlcNAc)2 (S)2 <=> (Gal)1 (GlcNAc)2 (S)1. Reaction R07808. No gene is listed for this step.
5. (Gal)1 (GlcNAc)2 (S)1 <=> (Gal)1 (GlcNAc)1 (S)1. G13074 + H2O <=> G01391 + N-Acetyl-D-glucosamine (R07809, EC 3.2.1.52). Catalysed by hexosaminidase: 133667834, 133696726, 133704778, 133705172, 133706386.
* Alternative to steps 4-5: (Gal)1 (GlcNAc)2 (S)2 <=> (Gal)1 (GlcNAc)1 (S)1. G13073 + H2O <=> G01391 + N-Acetyl-D-glucosamine 6-sulfate (R07810, EC 3.2.1.52). Catalysed by hexosaminidase: 133667834, 133696726, 133704778, 133705172, 133706386.

Reaction sequence 116 (genes listed for only part of it):
1. Betaine <=> N,N-Dimethylglycine. Reaction R13016. No gene is listed for this step.
2. N,N-Dimethylglycine <=> Sarcosine. Reaction R01564 or R01565 or R13028. No gene is listed for this step.
3. Sarcosine <=> Glycine. Sarcosine + H2O + Oxygen <=> Glycine + Formaldehyde + Hydrogen peroxide (R00610, EC 1.5.3.1). Catalysed by sarcosine oxidase / L-pipecolate oxidase: 133674430, 133687758.
4. Glycine <=> L-Serine. Reaction R00945 (133670844, 133671240, 133681063, 133689308, 133692074, 133692451, 133694585, 133698026, 133705481), as in step 1 of reaction sequence 51.
5. L-Serine <=> Pyruvate. L-Serine <=> Pyruvate + Ammonia (R00220, EC 4.3.1.19). Catalysed by threonine dehydratase: 133689844.

Reaction sequence 117 (genes listed for only part of it):
1. L-Tryptophan <=> Tryptamine. L-Tryptophan <=> Tryptamine + CO2 (R00685, EC 4.1.1.105, 4.1.1.28). Catalysed by aromatic-L-amino-acid/L-tryptophan decarboxylase: 133668960, 133668975, 133668990, 133692603, 133698517.
2. Tryptamine <=> Serotonin. Reaction R12659. No gene is listed for this step.
3. Serotonin <=> N-Acetylserotonin. Acetyl-CoA + Serotonin <=> CoA + N-Acetylserotonin (R02911, EC 2.3.1.87). Catalysed by aralkylamine N-acetyltransferase: 133676552, 133705605.
4. N-Acetylserotonin <=> Melatonin. S-Adenosyl-L-methionine + N-Acetylserotonin <=> S-Adenosyl-L-homocysteine + Melatonin (R03130, EC 2.1.1.4). Catalysed by caffeic acid 3-O-methyltransferase / acetylserotonin O-methyltransferase / flavone 3'-O-methyltransferase: 133675947, 133678544, 133680856, 133680968, 133682250, 133682854, 133682858, 133682905, 133690742, 133690806, 133690883, 133692952, 133703911; acetylserotonin O-methyltransferase, plant: 133668239, 133669078, 133669116, 133679699, 133679814, 133699126, 133699988, 133703839, 133703962.

Reaction sequence 118 (genes listed for only part of it):
1. Choline <=> Choline phosphate. ATP + Choline <=> ADP + Choline phosphate (R01021, EC 2.7.1.32). Catalysed by choline/ethanolamine kinase: 133688435, 133691541, 133693701, 133702121.
2. Choline phosphate <=> CDP-choline. CTP + Choline phosphate <=> Diphosphate + CDP-choline (R01890, EC 2.7.7.15). Catalysed by choline-phosphate cytidylyltransferase: 133673254, 133677665, 133690094, 133701725.
3. CDP-choline <=> Phosphatidylcholine. Reaction R01321. No gene is listed for this step.

Reaction sequence 119 (genes listed for only part of it):
1. Phosphatidate <=> CDP-diacylglycerol. CTP + Phosphatidate <=> Diphosphate + CDP-diacylglycerol (R01799, EC 2.7.7.41). Catalysed by phosphatidate cytidylyltransferase: 133683081, 133700217.
2. CDP-diacylglycerol <=> Phosphatidylserine. Reaction R01800. No gene is listed for this step.
3. Phosphatidylserine <=> Phosphatidylethanolamine. Phosphatidylserine <=> Phosphatidylethanolamine + CO2 (R02055, EC 4.1.1.65). Catalysed by phosphatidylserine decarboxylase: 133672435, 133700748, 133702419.

Reaction sequence 120:
1. Starch <=> D-Glucose 1-phosphate. Starch + Orthophosphate <=> Amylose + D-Glucose 1-phosphate (R02111, EC 2.4.1.1). Catalysed by glycogen phosphorylase: 133679978, 133695824, 133695827, 133696632, 133696634, 133699535, 133699956; 4-alpha-glucanotransferase: 133673528, 133677342, 133689303.
2. D-Glucose 1-phosphate <=> D-Glucose 6-phosphate (R08639, EC 5.4.2.2). Catalysed by phosphoglucomutase: 133676277, 133678905, 133697448, 133705486.

Reaction sequence 121:
1. p-Coumaroyl-CoA <=> Isoliquiritigenin. p-Coumaroyl-CoA + 3 Malonyl-CoA + NADPH + H+ <=> Isoliquiritigenin + 4 CoA + 3 CO2 + NADP+ + H2O (R06568, EC 2.3.1.170). Catalysed by chalcone synthase: 133678369, 133680869, 133680870, 133681977, 133701260, 133701261, 133701262.
2. Isoliquiritigenin <=> Liquiritigenin (R06556, EC 5.5.1.6). Catalysed by chalcone isomerase: 133706174.

Reaction sequence 122 (genes listed for only part of it):
1. C22970 <=> C22971. C22970 + H2O <=> C22971 + Hexadecanoic acid (R13398, EC 3.-.-.-). Catalysed by GPI inositol-deacylase: 133698009.
2. C22971 <=> C22963. Reaction R13399. No gene is listed for this step.
3. C22963 <=> C22964. C22963 + H2O <=> C22964 + Unsaturated fatty acid (R13394, EC 3.1.1.-). Catalysed by post-GPI attachment to proteins factor 3: 133672289.
4. C22964 <=> C22965. Reaction R13396. No gene is listed for this step.

Further reactions:
* trans-Hex-2-enoyl-CoA <=> Hexanoyl-CoA. trans-Hex-2-enoyl-CoA + NADPH + H+ <=> Hexanoyl-CoA + NADP+ (R06985, EC 1.3.1.38). Catalysed by mitochondrial enoyl-[acyl-carrier protein] reductase / trans-2-enoyl-CoA reductase: 133667941.
* trans-Oct-2-enoyl-CoA <=> Octanoyl-CoA. Octanoyl-CoA + NADP+ <=> trans-Oct-2-enoyl-CoA + NADPH + H+ (R03776, EC 1.3.1.38). Catalysed by mitochondrial enoyl-[acyl-carrier protein] reductase / trans-2-enoyl-CoA reductase: 133667941.
* trans-Dec-2-enoyl-CoA <=> Decanoyl-CoA. Decanoyl-CoA + NADP+ <=> trans-Dec-2-enoyl-CoA + NADPH + H+ (R04753, EC 1.3.1.38). Catalysed by mitochondrial enoyl-[acyl-carrier protein] reductase / trans-2-enoyl-CoA reductase: 133667941.
* 2-trans-Dodecenoyl-CoA <=> Lauroyl-CoA. Lauroyl-CoA + NADP+ <=> 2-trans-Dodecenoyl-CoA + NADPH + H+ (R03856, EC 1.3.1.38). Catalysed by mitochondrial enoyl-[acyl-carrier protein] reductase / trans-2-enoyl-CoA reductase: 133667941.
* trans-Tetradec-2-enoyl-CoA <=> Tetradecanoyl-CoA. Tetradecanoyl-CoA + NADP+ <=> trans-Tetradec-2-enoyl-CoA + NADPH + H+ (R03989, EC 1.3.1.38). Catalysed by mitochondrial enoyl-[acyl-carrier protein] reductase / trans-2-enoyl-CoA reductase: 133667941.
* trans-Hexadec-2-enoyl-CoA <=> Palmitoyl-CoA. Palmitoyl-CoA + NADP+ <=> trans-Hexadec-2-enoyl-CoA + NADPH + H+ (R01278, EC 1.3.1.38). Catalysed by mitochondrial enoyl-[acyl-carrier protein] reductase / trans-2-enoyl-CoA reductase: 133667941.
* Zymosterol <=> Fecosterol. S-Adenosyl-L-methionine + Zymosterol <=> S-Adenosyl-L-homocysteine + Fecosterol (R04427, EC 2.1.1.41). Catalysed by sterol 24-C-methyltransferase: 133677017, 133680239, 133689251.
* Succinate semialdehyde <=> 4-Hydroxybutanoic acid. 4-Hydroxybutanoic acid + NADP+ <=> Succinate semialdehyde + H+ + NADPH (R09281, EC 1.1.1.-). Catalysed by glyoxylate/succinic semialdehyde reductase: 133681798, 133701795.
* Vindoline + Catharanthine <=> 3',4'-Anhydrovinblastine (R05858). Catalysed by peroxidase PRX1: 133694775.
* Citrate <=> Acetyl-CoA. ATP + Citrate + CoA <=> ADP + Orthophosphate + Acetyl-CoA + Oxaloacetate (R00352, EC 2.3.3.8). Catalysed by ATP citrate (pro-S)-lyase: 133670075, 133695130, 133696391, 133704755, 133705954.
* 2-Oxoglutarate <=> L-Glutamate. L-Glutamate + NADP+ + H2O <=> 2-Oxoglutarate + Ammonia + NADPH + H+ (R00248, EC 1.4.1.3, 1.4.1.4). Catalysed by glutamate dehydrogenase (NAD(P)+): 133669518, 133675231, 133678576, 133706287; glutamate dehydrogenase (NADP+): 133670185.
* Isopentenyl phosphate <=> Isopentenyl diphosphate. ATP + Isopentenyl phosphate <=> ADP + Isopentenyl diphosphate (R10093, EC 2.7.4.26). Catalysed by isopentenyl phosphate kinase: 133697399.
* (S)-2,3-Epoxysqualene <=> beta-Amyrin (R06469, EC 5.4.99.39). Catalysed by beta-amyrin synthase: 133672503, 133672619, 133681460, 133682242.
* beta-Amyrin <=> Oleanolic acid. beta-Amyrin + 3 Oxygen + 3 [Reduced NADPH---hemoprotein reductase] <=> Oleanolic acid + 3 [Oxidized NADPH---hemoprotein reductase] + 4 H2O (R10924, EC 1.14.14.126). Catalysed by beta-amyrin 28-monooxygenase: 133668260, 133668664, 133669573, 133669618, 133672462, 133673658, 133673707, 133673731, 133674009, 133674798, 133689537, 133702138, 133703435.
* Delta1-Piperideine-2-carboxylate <=> L-Pipecolate. L-Pipecolate + NADP+ <=> Delta1-Piperideine-2-carboxylate + NADPH + H+ (R02203, EC 1.5.1.1). Catalysed by 1-piperideine-2-carboxylate/1-pyrroline-2-carboxylate reductase [NAD(P)H]: 133699260.
* 2-Oxoadipate <=> (R)-2-Hydroxyglutarate. 2-Oxoadipate + Oxygen <=> (R)-2-Hydroxyglutarate + CO2 (R13011, EC 1.13.11.93). Catalysed by 2-oxoadipate dioxygenase/decarboxylase: 133705160.
* Dodecanoyl-[acyl-carrier protein] <=> Dodecanoic acid. Dodecanoyl-[acyl-carrier protein] + H2O <=> Acyl-carrier protein + Dodecanoic acid (R04014, EC 3.1.2.14, 3.1.2.21). Catalysed by fatty acyl-ACP thioesterase B: 133674317, 133675062, 133678939, 133681520, 133690329.
* (+)-Pinoresinol <=> Lariciresinol. Lariciresinol + NADP+ <=> (+)-Pinoresinol + NADPH + H+ (R10225, EC 1.23.1.1). Catalysed by pinoresinol/lariciresinol reductase: 133692775, 133699112, 133700753.
* Lariciresinol <=> Secoisolariciresinol. Secoisolariciresinol + NADP+ <=> Lariciresinol + NADPH + H+ (R10226, EC 1.23.1.2). Catalysed by pinoresinol/lariciresinol reductase: 133692775, 133699112, 133700753.
* Xylitol <=> D-Xylulose. Xylitol + NAD+ <=> D-Xylulose + NADH + H+ (R01896, EC 1.1.1.14). Catalysed by L-iditol 2-dehydrogenase: 133678555, 133678556.
* D-Xylulose <=> D-Xylulose 5-phosphate. ATP + D-Xylulose <=> ADP + D-Xylulose 5-phosphate (R01639, EC 2.7.1.17). Catalysed by xylulokinase: 133706216.
* (GlcNAc)3 (Man)5 (Asn)1 <=> (GlcNAc)3 (Man)3 (Asn)1. G00013 + 2 H2O <=> G00014 + 2 alpha-D-Mannose (R05984, EC 3.2.1.114). Catalysed by alpha-mannosidase II: 133671129, 133699733.
* (GlcNAc)3 (Man)3 (Asn)1 <=> (GlcNAc)4 (Man)3 (Asn)1. UDP-N-acetyl-D-glucosamine + G00014 <=> UDP + G00015 (R05985, EC 2.4.1.143). Catalysed by alpha-1,6-mannosyl-glycoprotein beta-1,2-N-acetylglucosaminyltransferase: 133682764.
* (GlcNAc)4 (Man)3 (Asn)1 <=> (GlcNAc)5 (Man)3 (Asn)1. UDP-N-acetyl-D-glucosamine + G00015 <=> UDP + G00019 (R05986, EC 2.4.1.144). Catalysed by beta-1,4-mannosyl-glycoprotein beta-1,4-N-acetylglucosaminyltransferase: 133671429, 133674900, 133688137, 133697861, 133705867.
* Heparan sulfate <=> (GlcA)2 (GlcN)1 (GlcNAc)1 (LIdoA)1 (S)4. Heparan sulfate + H2O <=> Heparan sulfate + G13034 (R07811, EC 3.2.1.166). Catalysed by heparanase: 133674442, 133674701, 133675783, 133688862, 133696838.
* (GlcA)2 (GlcNAc)2 (S)2 <=> (GlcA)2 (GlcNAc)1 (S)2. G13038 + H2O <=> G13039 + N-Acetyl-D-glucosamine (R07816, EC 3.2.1.50). Catalysed by alpha-N-acetylglucosaminidase: 133677997, 133679508.
* 5-Carboxy-2-pentenoyl-CoA <=> (3S)-3-Hydroxyadipyl-CoA. 5-Carboxy-2-pentenoyl-CoA + H2O <=> (3S)-3-Hydroxyadipyl-CoA (R06942, EC 4.2.1.17). Catalysed by enoyl-CoA hydratase: 133696276, 133704659.
* (3S)-3-Hydroxyadipyl-CoA <=> 3-Oxoadipyl-CoA. (3S)-3-Hydroxyadipyl-CoA + NAD+ <=> 3-Oxoadipyl-CoA + NADH + H+ (R06941, EC 1.1.1.157). Catalysed by 3-hydroxybutyryl-CoA dehydrogenase: 133677111.
* (2S,3R)-3-Hydroxybutane-1,2,3-tricarboxylate <=> Succinate. (2S,3R)-3-Hydroxybutane-1,2,3-tricarboxylate <=> Pyruvate + Succinate (R00409, EC 4.1.3.30). Catalysed by isocitrate/methylisocitrate lyase: 133671272, 133672429.
* N-Acetyl-L-citrulline <=> L-Citrulline. N-Acetyl-L-citrulline + H2O <=> Acetate + L-Citrulline (R09107, EC 3.5.1.16). Catalysed by acetylornithine deacetylase: 133674628, 133702167.
* Indoleglycerol phosphate <=> Indole. Indoleglycerol phosphate <=> Indole + D-Glyceraldehyde 3-phosphate (R02340, EC 4.2.1.20). Catalysed by tryptophan synthase alpha chain: 133691241, 133693724; tryptophan synthase beta chain: 133680894, 133702557, 133703881; tryptophan synthase beta chain: 133670518.
* Acetate <=> Acetyl-CoA. ATP + Acetate + CoA <=> AMP + Diphosphate + Acetyl-CoA (R00235, EC 6.2.1.1). Catalysed by acetyl-CoA synthetase: 133682500; acetate/butyrate---CoA ligase: 133704591.
* 5,10-Methylenetetrahydrofolate <=> 5-Methyltetrahydrofolate. 5-Methyltetrahydrofolate + NAD+ <=> 5,10-Methylenetetrahydrofolate + NADH + H+ (R07168, EC 1.5.1.54). Catalysed by methylenetetrahydrofolate reductase (NADH): 133673235.
* 2-Oxo-3-hydroxy-4-phosphobutanoate <=> O-Phospho-4-hydroxy-L-threonine. O-Phospho-4-hydroxy-L-threonine + 2-Oxoglutarate <=> 2-Oxo-3-hydroxy-4-phosphobutanoate + L-Glutamate (R05085, EC 2.6.1.52). Catalysed by phosphoserine aminotransferase: 133694664.
* Pyridoxine phosphate <=> Pyridoxal phosphate. Pyridoxine phosphate + Oxygen <=> Hydrogen peroxide + Pyridoxal phosphate (R00278, EC 1.4.3.5). Catalysed by pyridoxamine 5'-phosphate oxidase: 133682694, 133692829.
* D-Glyceraldehyde 3-phosphate <=> 3-Phospho-D-glycerate. D-Glyceraldehyde 3-phosphate + NADP+ + H2O <=> 3-Phospho-D-glycerate + NADPH + H+ (R01058, EC 1.2.1.9). Catalysed by glyceraldehyde-3-phosphate dehydrogenase (NADP+): 133673869, 133674139, 133687783.
* 2-trans,6-trans-Farnesal <=> Farnesoic acid. 2-trans,6-trans-Farnesal + NAD+ + H2O <=> Farnesoic acid + NADH + H+ (R08146, EC 1.2.1.3). Catalysed by aldehyde dehydrogenase (NAD+): 133672470, 133676133, 133678704, 133690493, 133692280, 133693154, 133693897, 133695100, 133704165, 133704928.
* Carbamoyl phosphate <=> N-Carbamoyl-L-aspartate. Carbamoyl phosphate + L-Aspartate <=> Orthophosphate + N-Carbamoyl-L-aspartate (R01397, EC 2.1.3.2). Catalysed by aspartate carbamoyltransferase catalytic subunit: 133680149.
* N-Carbamoyl-L-aspartate <=> (S)-Dihydroorotate. (S)-Dihydroorotate + H2O <=> N-Carbamoyl-L-aspartate (R01993, EC 3.5.2.3). Catalysed by dihydroorotase: 133672678.
* (S)-Dihydroorotate <=> Orotate. (S)-Dihydroorotate + Quinone <=> Orotate + Hydroquinone (R01868, EC 1.3.5.2). Catalysed by dihydroorotate dehydrogenase: 133693525.
* Orotate + 5-Phospho-alpha-D-ribose 1-diphosphate <=> Orotidine 5'-phosphate. Orotidine 5'-phosphate + Diphosphate <=> Orotate + 5-Phospho-alpha-D-ribose 1-diphosphate (R01870, EC 2.4.2.10). Catalysed by uridine monophosphate synthetase: 133681144, 133700680.
* Orotidine 5'-phosphate <=> UMP. Orotidine 5'-phosphate <=> UMP + CO2 (R00965, EC 4.1.1.23). Catalysed by uridine monophosphate synthetase: 133681144, 133700680.
* Starch <=> Maltodextrin. Starch + n H2O <=> (n+1) Maltodextrin (R11261, EC 3.2.1.68). Catalysed by isoamylase: 133674825, 133688019, 133692319, 133692380.
* L-Threonine <=> 2-Oxobutanoate. L-Threonine <=> 2-Oxobutanoate + Ammonia (R00996, EC 4.3.1.19). Catalysed by threonine dehydratase: 133689844.
* L-Tyrosine <=> Tyramine. L-Tyrosine <=> Tyramine + CO2 (R00736, EC 4.1.1.28). Catalysed by aromatic-L-amino-acid/L-tryptophan decarboxylase: 133668960, 133668975, 133668990, 133692603, 133698517.
* (2R)-3-Sulfolactate <=> 3-Sulfopyruvate. (2R)-3-Sulfolactate + NAD+ <=> 3-Sulfopyruvate + NADH + H+ (R07136, EC 1.1.1.37). Catalysed by malate dehydrogenase: 133690728, 133691642, 133695842, 133705164; malate dehydrogenase: 133670497, 133671416, 133672924, 133673448, 133679076, 133680979, 133699758, 133700224, 133703142.
* O-Phospho-L-homoserine <=> L-Threonine. O-Phospho-L-homoserine + H2O <=> L-Threonine + Orthophosphate (R01466, EC 4.2.3.1). Catalysed by threonine synthase: 133670245, 133701871.
* 8-Amino-7-(carboxyamino)nonanoate <=> Dethiobiotin. 8-Amino-7-(carboxyamino)nonanoate + ATP <=> Dethiobiotin + ADP + Orthophosphate (R12934, EC 6.3.3.3). Catalysed by bifunctional dethiobiotin synthetase / spermidine---8-amino-7-oxononanoate transaminase: 133690290.
* N-Acetyl-alpha-D-galactosamine 1-phosphate <=> UDP-N-acetyl-D-galactosamine. UTP + N-Acetyl-alpha-D-galactosamine 1-phosphate <=> Diphosphate + UDP-N-acetyl-D-galactosamine (R10183, EC 2.7.7.83). Catalysed by UDP-N-acetylglucosamine/UDP-N-acetylgalactosamine diphosphorylase: 133673230, 133702116.
* Testosterone <=> Dihydrotestosterone. Dihydrotestosterone + NADP+ <=> Testosterone + NADPH + H+ (R02497, EC 1.3.1.22). Catalysed by 3-oxo-5-alpha-steroid 4-dehydrogenase 3 / polyprenol reductase: 133680271, 133698564.
* 1D-myo-Inositol 1,3,4,5-tetrakisphosphate <=> 1D-myo-Inositol 1,3,4-trisphosphate. 1D-myo-Inositol 1,3,4,5-tetrakisphosphate + H2O <=> 1D-myo-Inositol 1,3,4-trisphosphate + Orthophosphate (R03430, EC 3.1.3.56). Catalysed by type I inositol polyphosphate 5-phosphatase IP5P1/2: 133674508, 133701442.
* 1D-myo-Inositol 1,3,4-trisphosphate <=> D-myo-Inositol 3,4-bisphosphate. 1D-myo-Inositol 1,3,4-trisphosphate + H2O <=> D-myo-Inositol 3,4-bisphosphate + Orthophosphate (R03427, EC 3.1.3.57). Catalysed by 3'(2'), 5'-bisphosphate nucleotidase / inositol polyphosphate 1-phosphatase: 133672656, 133694409.
* 1D-myo-Inositol 3-phosphate <=> myo-Inositol. 1D-myo-Inositol 3-phosphate + H2O <=> myo-Inositol + Orthophosphate (R01187, EC 3.1.3.25). Catalysed by myo-inositol-1(or 4)-monophosphatase: 133678701; inositol-phosphate phosphatase / L-galactose 1-phosphate phosphatase: 133677440, 133689730; inositol-phosphate phosphatase / L-galactose 1-phosphate phosphatase / histidinol-phosphatase: 133680276.
* L-Arginine <=> Agmatine. L-Arginine <=> Agmatine + CO2 (R00566, EC 4.1.1.19). Catalysed by arginine decarboxylase: 133699515.
* N4-Acetylaminobutanal <=> 4-Acetamidobutanoate. N4-Acetylaminobutanal + NAD+ + H2O <=> 4-Acetamidobutanoate + NADH + H+ (R05050, EC 1.2.1.3). Catalysed by aldehyde dehydrogenase (NAD+): 133672470, 133676133, 133678704, 133690493, 133692280, 133693154, 133693897, 133695100, 133704165, 133704928; aldehyde dehydrogenase family 7 member A1: 133677502, 133700426.
* 5-Hydroxy-L-tryptophan <=> Serotonin. 5-Hydroxy-L-tryptophan <=> Serotonin + CO2 (R02701, EC 4.1.1.28). Catalysed by aromatic-L-amino-acid/L-tryptophan decarboxylase: 133668960, 133668975, 133668990, 133692603, 133698517.
* 3,4-Dihydroxy-L-phenylalanine <=> Dopamine. 3,4-Dihydroxy-L-phenylalanine <=> Dopamine + CO2 (R02080, EC 4.1.1.28). Catalysed by aromatic-L-amino-acid/L-tryptophan decarboxylase: 133668960, 133668975, 133668990, 133692603, 133698517.
* Adenylyl sulfate <=> 3'-Phosphoadenylyl sulfate. ATP + Adenylyl sulfate <=> ADP + 3'-Phosphoadenylyl sulfate (R00509, EC 2.7.1.25). Catalysed by adenylylsulfate kinase: 133669450, 133680390, 133696342; 3'-phosphoadenosine 5'-phosphosulfate synthase: 133692943, 133695139, 133697589, 133705154.
* 2,5-Dioxopentanoate <=> 2-Oxoglutarate. 2,5-Dioxopentanoate + NADP+ + H2O <=> 2-Oxoglutarate + NADPH + H+ (R00264, EC 1.2.1.3). Catalysed by aldehyde dehydrogenase (NAD+): 133672470, 133676133, 133678704, 133690493, 133692280, 133693154, 133693897, 133695100, 133704165, 133704928.
* GMP <=> Guanosine. GMP + H2O <=> Guanosine + Orthophosphate (R01227, EC 3.1.3.5). Catalysed by 5'/3'-nucleotidase: 133696957, 133697667, 133698747, 133700406.
* Canthaxanthin <=> Phoenicoxanthin. Canthaxanthin + 2 Reduced ferredoxin + H+ + Oxygen <=> Phoenicoxanthin + 2 Oxidized ferredoxin + H2O (R07568, EC 1.14.15.24). Catalysed by beta-carotene 3-hydroxylase: 133670480, 133681128, 133698714.
* Phoenicoxanthin <=> Astaxanthin. Phoenicoxanthin + 2 Reduced ferredoxin + H+ + Oxygen <=> Astaxanthin + 2 Oxidized ferredoxin + H2O (R07572, EC 1.14.15.24). Catalysed by beta-carotene 3-hydroxylase: 133670480, 133681128, 133698714.
* L-Arogenate <=> L-Tyrosine. L-Arogenate + NADP+ <=> L-Tyrosine + CO2 + NADPH + H+ (R00733, EC 1.3.1.78). Catalysed by arogenate dehydrogenase (NADP+), plant: 133688644, 133696462, 133705651.
* alpha-D-Glucose 6-phosphate <=> D-Glucose 1-phosphate. D-Glucose 1-phosphate <=> alpha-D-Glucose 6-phosphate (R00959, EC 5.4.2.2). Catalysed by phosphoglucomutase: 133676277, 133678905, 133697448, 133705486.
* Phosphatidyl-N-methylethanolamine <=> Phosphatidyl-N-dimethylethanolamine. S-Adenosyl-L-methionine + Phosphatidyl-N-methylethanolamine <=> S-Adenosyl-L-homocysteine + Phosphatidyl-N-dimethylethanolamine (R03424, EC 2.1.1.71). Catalysed by phosphatidyl-N-methylethanolamine N-methyltransferase: 133694707, 133701356.
* Phosphatidyl-N-dimethylethanolamine <=> Phosphatidylcholine. S-Adenosyl-L-methionine + Phosphatidyl-N-dimethylethanolamine <=> S-Adenosyl-L-homocysteine + Phosphatidylcholine (R01320, EC 2.1.1.71). Catalysed by phosphatidyl-N-methylethanolamine N-methyltransferase: 133694707, 133701356.
* L-Glutamate 5-semialdehyde <=> L-Glutamate. L-Glutamate 5-semialdehyde + NADP+ + H2O <=> L-Glutamate + NADPH + H+ (R13148, EC 1.2.1.88). Catalysed by 1-pyrroline-5-carboxylate dehydrogenase: 133675287.
* UDP-glucose <=> UDP-6-sulfoquinovose. UDP-glucose + Sulfite <=> UDP-6-sulfoquinovose + H2O (R05775, EC 3.13.1.1). Catalysed by UDP-sulfoquinovose synthase: 133689391.
* UDP-glucose <=> UDP-4-dehydro-6-deoxy-D-glucose. UDP-glucose <=> UDP-4-dehydro-6-deoxy-D-glucose + H2O (R00293, EC 4.2.1.76). Catalysed by UDP-glucose 4,6-dehydratase: 133689286, 133691960, 133703450.
* N-Acetyl-D-glucosamine <=> N-Acetyl-D-glucosamine 6-phosphate. ATP + N-Acetyl-D-glucosamine <=> ADP + N-Acetyl-D-glucosamine 6-phosphate (R01201, EC 2.7.1.59). Catalysed by N-acetylglucosamine kinase: 133682464, 133682602, 133702682.
* D-Mannose <=> D-Mannose 6-phosphate. ATP + D-Mannose <=> ADP + D-Mannose 6-phosphate (R01326, EC 2.7.1.1). Catalysed by hexokinase: 133672380, 133674466, 133679176, 133688397, 133693465.
* Lactosylceramide <=> Globotriaosylceramide. UDP-D-galactose + Lactosylceramide <=> UDP + Globotriaosylceramide (R05960, EC 2.4.1.228). Catalysed by lactosylceramide 4-alpha-galactosyltransferase: 133677247, 133698938, 133698940, 133702964.
* UDP-glucuronate <=> UDP-D-galacturonate (R01385, EC 5.1.3.6). Catalysed by UDP-glucuronate 4-epimerase: 133671242, 133674476, 133678105, 133683080, 133688066, 133690888, 133691987, 133702247.
* Hexadecanoic acid <=> Palmitoyl-CoA. ATP + Hexadecanoic acid + CoA <=> AMP + Palmitoyl-CoA + Diphosphate (R01280, EC 6.2.1.3). Catalysed by long-chain-fatty-acid---CoA ligase: 133668953, 133671366, 133678860, 133679381, 133682475, 133691650, 133692357, 133692425, 133694675, 133697845, 133701320.
* Ubiquinone + NADH + H+ => Ubiquinol + NAD+. Ubiquinone + NADH + H+ + 4 H+ <=> Ubiquinol + NAD+ + 4 H+ (R11945, EC 7.1.1.2). Catalysed by NADH dehydrogenase (ubiquinone) Fe-S protein 1: 133671018, 133698649; NADH dehydrogenase (ubiquinone) Fe-S protein 7: 133689745; NADH dehydrogenase (ubiquinone) Fe-S protein 8: 133679400, 133698663; NADH dehydrogenase (ubiquinone) flavoprotein 1: 133696542; NADH dehydrogenase (ubiquinone) flavoprotein 2: 133690602, 133694493; NAD(P)H-quinone oxidoreductase subunit 2: 133704171.
* Ubiquinone + Succinate <=> Ubiquinol + Fumarate (R13223, EC 1.3.5.1). Catalysed by succinate dehydrogenase (ubiquinone) flavoprotein subunit: 133673182, 133695004; succinate dehydrogenase (ubiquinone) iron-sulfur subunit: 133672724.
* D-Ribose 5-phosphate <=> 5-Phospho-alpha-D-ribose 1-diphosphate. ATP + D-Ribose 5-phosphate <=> AMP + 5-Phospho-alpha-D-ribose 1-diphosphate (R01049, EC 2.7.6.1). Catalysed by ribose-phosphate pyrophosphokinase: 133681922, 133700372, 133700410.
* (Glc)3 (GlcNAc)2 (Man)9 (PP-Dol)1 + Protein asparagine <=> Dolichyl diphosphate + (Glc)3 (GlcNAc)2 (Man)9 (Asn)1. Protein asparagine + G00008 <=> Dolichyl diphosphate + G00009 (R05976, EC 2.4.99.18). Catalysed by dolichyl-diphosphooligosaccharide---protein glycosyltransferase: 133674902, 133675517, 133678525; dolichyl-diphosphooligosaccharide---protein glycosyltransferase subunit 1 (ribophorin I): 133692761, 133697498.
* ADP + Orthophosphate <=> ATP + H2O. ATP + H2O <=> ADP + Orthophosphate (R00086, EC 3.6.1.15, 3.6.1.5). Catalysed by apyrase: 133679455, 133697055, 133698507, 133705479; nucleoside-triphosphatase: 133694680; apyrase: 133667975, 133668022, 133668072, 133668504, 133669784.
* Plastoquinol + Oxidized plastocyanin => Plastoquinone + Reduced plastocyanin. Plastoquinol + 2 Oxidized plastocyanin + 2 H+ <=> Plastoquinone + 2 Reduced plastocyanin + 4 H+ (R03817, EC 7.1.1.6). Catalysed by cytochrome b6-f complex iron-sulfur subunit: 133668799, 133670134.
* D-Ribose 5-phosphate + D-Glyceraldehyde 3-phosphate + L-Glutamine <=> Pyridoxal phosphate. D-Ribose 5-phosphate + D-Glyceraldehyde 3-phosphate + L-Glutamine <=> Pyridoxal phosphate + L-Glutamate + 3 H2O + Orthophosphate (R10089, EC 4.3.3.6). Catalysed by pyridoxal 5'-phosphate synthase pdxS subunit: 133672739, 133677471, 133690189; pyridoxal 5'-phosphate synthase pdxT subunit: 133679108.
* L-Lysine <=> N6-(L-1,3-Dicarboxypropyl)-L-lysine. N6-(L-1,3-Dicarboxypropyl)-L-lysine + NADP+ + H2O <=> L-Lysine + 2-Oxoglutarate + NADPH + H+ (R00716, EC 1.5.1.8). Catalysed by alpha-aminoadipic semialdehyde synthase: 133689921, 133690143.
* N6-(L-1,3-Dicarboxypropyl)-L-lysine <=> L-2-Aminoadipate 6-semialdehyde. N6-(L-1,3-Dicarboxypropyl)-L-lysine + NAD+ + H2O <=> L-Glutamate + L-2-Aminoadipate 6-semialdehyde + NADH + H+ (R02313, EC 1.5.1.9). Catalysed by alpha-aminoadipic semialdehyde synthase: 133689921, 133690143.
* L-2-Aminoadipate 6-semialdehyde <=> L-2-Aminoadipate. L-2-Aminoadipate 6-semialdehyde + NAD+ + H2O <=> L-2-Aminoadipate + NADH + H+ (R03102, EC 1.2.1.31). Catalysed by aldehyde dehydrogenase family 7 member A1: 133677502, 133700426.
* L-2-Aminoadipate 6-semialdehyde <=> L-2-Aminoadipate. L-2-Aminoadipate 6-semialdehyde + NADP+ + H2O <=> L-2-Aminoadipate + NADPH + H+ (R03103, EC 1.2.1.31). Catalysed by aldehyde dehydrogenase family 7 member A1: 133677502, 133700426.
* 2-Oxoadipate <=> Glutaryl-CoA. 2-Oxoadipate + CoA + NAD+ <=> Glutaryl-CoA + CO2 + NADH + H+ (R01933, EC 1.2.1.-). Catalysed by dihydrolipoyl dehydrogenase: 133695684, 133704519, 133705870; 2-oxoglutarate dehydrogenase E2 component (dihydrolipoamide succinyltransferase): 133673525, 133681360, 133703650.
* Malonyl-[acyl-carrier protein] + Hexadecanoyl-[acp] <=> 3-Oxostearoyl-[acp]. Hexadecanoyl-[acp] + Malonyl-[acyl-carrier protein] <=> 3-Oxostearoyl-[acp] + Acyl-carrier protein + CO2 (R07762, EC 2.3.1.179). Catalysed by 3-oxoacyl-[acyl-carrier-protein] synthase II: 133674277, 133689231, 133691131, 133699722, 133701012, 133701585, 133703721.
* 3-Oxostearoyl-[acp] <=> (3R)-3-Hydroxyoctadecanoyl-[acyl-carrier protein]. 3-Oxostearoyl-[acp] + NADPH + H+ <=> (3R)-3-Hydroxyoctadecanoyl-[acyl-carrier protein] + NADP+ (R07763, EC 1.1.1.100). Catalysed by 3-oxoacyl-[acyl-carrier protein] reductase: 133669239, 133670031, 133697391, 133705036.
* (3R)-3-Hydroxyoctadecanoyl-[acyl-carrier protein] <=> (2E)-Octadecenoyl-[acp]. (3R)-3-Hydroxyoctadecanoyl-[acyl-carrier protein] <=> (2E)-Octadecenoyl-[acp] + H2O (R07764, EC 2.3.1.-, 4.2.1.-). Catalysed by 3-hydroxyacyl-[acyl-carrier-protein] dehydratase: 133701066.
* (2E)-Octadecenoyl-[acp] <=> Octadecanoyl-[acyl-carrier protein]. (2E)-Octadecenoyl-[acp] + NADH + H+ <=> Octadecanoyl-[acyl-carrier protein] + NAD+ (R07765, EC 1.3.1.9). Catalysed by enoyl-[acyl-carrier protein] reductase I: 133677338, 133692413, 133702372.
* Octadecanoyl-[acyl-carrier protein] <=> Octadecanoic acid. Octadecanoyl-[acyl-carrier protein] + H2O <=> Acyl-carrier protein + Octadecanoic acid (R08163, EC 3.1.2.14). Catalysed by fatty acyl-ACP thioesterase A: 133690781.
* Octanoyl-[acp] <=> Octanoic acid. Octanoyl-[acp] + H2O <=> Acyl-carrier protein + Octanoic acid (R08157, EC 3.1.2.21). Catalysed by fatty acyl-ACP thioesterase B: 133674317, 133675062, 133678939, 133681520, 133690329.
* Decanoyl-[acp] <=> Decanoic acid. Decanoyl-[acp] + H2O <=> Acyl-carrier protein + Decanoic acid (R08158, EC 3.1.2.21). Catalysed by fatty acyl-ACP thioesterase B: 133674317, 133675062, 133678939, 133681520, 133690329.
* Tetradecanoyl-[acp] <=> Tetradecanoic acid. Tetradecanoyl-[acp] + H2O <=> Acyl-carrier protein + Tetradecanoic acid (R08159, EC 3.1.2.14). Catalysed by fatty acyl-ACP thioesterase B: 133674317, 133675062, 133678939, 133681520, 133690329.
* Hexadecanoyl-[acp] <=> Hexadecanoic acid. Hexadecanoyl-[acp] + H2O <=> Acyl-carrier protein + Hexadecanoic acid (R01706, EC 3.1.2.14). Catalysed by fatty acyl-ACP thioesterase B: 133674317, 133675062, 133678939, 133681520, 133690329.
* Hexadecanoic acid <=> Palmitoyl-CoA. Palmitoyl-CoA + H2O <=> CoA + Hexadecanoic acid (R01274, EC 3.1.2.2, 3.1.2.22). Catalysed by acyl-coenzyme A thioesterase 1/2/4: 133682273; palmitoyl-protein thioesterase: 133673551, 133691150, 133700798.
* Palmitoyl-CoA + Retinol <=> CoA + Retinyl palmitate (R02367, EC 2.3.1.76). Catalysed by diacylglycerol O-acyltransferase 1: 133674802, 133689568.
* Retinol <=> Retinal. Retinol + NAD+ <=> Retinal + NADH + H+ (R02124, EC 1.1.1.1). Catalysed by S-(hydroxymethyl)glutathione dehydrogenase / alcohol dehydrogenase: 133668163, 133668577, 133674294, 133674295, 133690818, 133692272.
* Links beta-Carotene and Zeaxanthin. beta-Carotene + 4 Reduced ferredoxin + 2 H+ + 2 Oxygen <=> Zeaxanthin + 4 Oxidized ferredoxin + 2 H2O (R09747, EC 1.14.15.24). Catalysed by beta-carotene 3-hydroxylase: 133670480, 133681128, 133698714.
* Links Retinol and Retinyl ester. Acyl-CoA + Retinol <=> CoA + Retinyl ester (R02366, EC 2.3.1.76). Catalysed by diacylglycerol O-acyltransferase 1: 133674802, 133689568.
* 11-cis-Retinol <=> 11-cis-Retinyl palmitate. Palmitoyl-CoA + 11-cis-Retinol <=> CoA + 11-cis-Retinyl palmitate (R08381, EC 2.3.1.76). Catalysed by diacylglycerol O-acyltransferase 1: 133674802, 133689568.
* Hexadecanoic acid <=> 16-Hydroxypalmitate. Hexadecanoic acid + [Reduced NADPH---hemoprotein reductase] + Oxygen <=> 16-Hydroxypalmitate + [Oxidized NADPH---hemoprotein reductase] + H2O (R09451, EC 1.14.14.80). Catalysed by long-chain fatty acid omega-monooxygenase: 133705859.
* Pantetheine 4'-phosphate <=> Dephospho-CoA. Dephospho-CoA + H2O <=> Pantetheine 4'-phosphate + AMP (R03036, EC 3.6.1.9). Catalysed by ectonucleotide pyrophosphatase/phosphodiesterase family member 1/3: 133674488.
* Hexadecanoyl-[acp] <=> Hexadecenoyl-[acyl-carrier protein]. Hexadecanoyl-[acp] + 2 Reduced ferredoxin + Oxygen + 2 H+ <=> Hexadecenoyl-[acyl-carrier protein] + 2 Oxidized ferredoxin + 2 H2O (R08161, EC 1.14.19.2). Catalysed by acyl-[acyl-carrier protein] desaturase: 133669707, 133692969, 133694146, 133696019, 133697097, 133704879.
* Hexadecenoyl-[acyl-carrier protein] <=> (9Z)-Hexadecenoic acid. Hexadecenoyl-[acyl-carrier protein] + H2O <=> Acyl-carrier protein + (9Z)-Hexadecenoic acid (R08162, EC 3.1.2.14). Catalysed by fatty acyl-ACP thioesterase A: 133690781.
* Acetyl-CoA <=> Malonyl-CoA. Malonyl-CoA <=> Acetyl-CoA + CO2 (R00233, EC 4.1.1.9). Catalysed by malonyl-CoA decarboxylase: 133700231, 133703837.
* Malonyl-CoA <=> Very-long-chain 3-oxoacyl-CoA. Very-long-chain acyl-CoA + Malonyl-CoA <=> Very-long-chain 3-oxoacyl-CoA + CO2 + CoA (R10825, EC 2.3.1.199). Catalysed by 3-ketoacyl-CoA synthase: 133669614, 133669852, 133670162, 133673936, 133675024, 133679291, 133679835, 133681438, 133684898, 133688068, 133689544, 133690120, 133691256, 133694273, 133695815, 133695991, 133696013, 133696985, 133697873, 133698013, 133699575, 133704672, 133705013, 133705955.

Name of this pathway: Metabolic pathways - Populus nigra (Lombardy poplar)
KEGG pathway pnz01100
